One subsystem of Lactobacillus rhamnosus strain Lrh3 (Tjmoutinho/Lactobacillus), a genome-scale metabolic model of Lacticaseibacillus rhamnosus: 10 reactions and 24 genes.
The model file names no subsystems; reactions are grouped by the subsystem or pathway that their identifiers have in BiGG, VMH, KEGG or MetaCyc, so a group may be only a fragment of its pathway.

1. (R)-Lactate:ferricytochrome-c 2-oxidoreductase, EC 1.1.2.4
   2 Cytochrome c3+ + D-Lactate <-> Pyruvate + 2 H+ + 2 Cytochrome c2+  (cytosol)
   Genes: 47715_._157_._peg_._29 or 47715_._157_._peg_._417

2. Pyruvate:oxygen 2-oxidoreductase (phosphorylating), EC 1.2.3.3
   O2 + Phosphate + Pyruvate + H+ -> CO2 + H2O2 + Acetylphosphate  (cytosol)
   Genes: 47715_._157_._peg_._1451 or 47715_._157_._peg_._458

3. (R)-Lactate:NAD+ oxidoreductase, EC 1.1.1.28
   NAD + D-Lactate <-> NADH + Pyruvate + H+  (cytosol)
   Genes: (47715_._157_._peg_._29 or 47715_._157_._peg_._417) or (47715_._157_._peg_._29 or 47715_._157_._peg_._417)

4. (S)-Lactate:ferricytochrome-c 2-oxidoreductase, EC 1.1.2.3
   2 Cytochrome c3+ + L-Lactate <-> Pyruvate + 2 H+ + 2 Cytochrome c2+  (cytosol)
   Genes: 47715_._157_._peg_._1980 or 47715_._157_._peg_._2015 or 47715_._157_._peg_._2564 or 47715_._157_._peg_._51

5. ATP:pyruvate,phosphate phosphotransferase, EC 2.7.9.1
   ATP + Phosphate + Pyruvate <-> PPi + AMP + Phosphoenolpyruvate + 2 H+  (cytosol)
   Genes: 47715_._157_._peg_._2655 or 47715_._157_._peg_._2963 or 47715_._157_._peg_._798

6. Acetyl-CoA:formate C-acetyltransferase, EC 2.3.1.54
   Acetyl-CoA + Formate <-> CoA + Pyruvate  (cytosol)
   Genes: (47715_._157_._peg_._1099 or 47715_._157_._peg_._1818 or 47715_._157_._peg_._2663) or 47715_._157_._peg_._1100

7. oxaloacetate carboxy-lyase (pyruvate-forming), EC 1.1.1.38, 1.1.1.40, 4.1.1.112
   Oxaloacetate + H+ -> CO2 + Pyruvate  (cytosol)
   Genes: (47715_._157_._peg_._1707 or 47715_._157_._peg_._907) or 47715_._157_._peg_._1015 or 47715_._157_._peg_._1014 or 47715_._157_._peg_._2291

8. (S)-malate:NAD+ oxidoreductase (decarboxylating), EC 1.1.1.38, 1.1.1.39
   NAD + L-Malate -> NADH + CO2 + Pyruvate  (cytosol)
   Genes: 47715_._157_._peg_._1567

9. (S)-Malate:NADP+ oxidoreductase(oxaloacetate-decarboxylating), EC 1.1.1.40
   NADP + L-Malate -> NADPH + CO2 + Pyruvate  (cytosol)
   Genes: 47715_._157_._peg_._659

10. (S)-lactate acetaldehyde-lyase (formate-forming), EC 4.1.2.36
   L-Lactate <-> Formate + Acetaldehyde  (cytosol)
   Genes: 47715_._157_._peg_._279 or 47715_._157_._peg_._2817

Subsystem: Pyruvate metabolism